Pathway: Pyrimidine metabolism - Tolypothrix sp. PCC 7712
KEGG pathway toz00240
Organism: Tolypothrix sp. PCC 7712 (Prokaryotes > Bacteria > Cyanobacteriota > Tolypothrix)
Genes are placed on KEGG's reference pathway by orthology. The organism may not use every step.
Class: Metabolism > Nucleotide metabolism

[Pyrimidine ribonucleotide biosynthesis, UMP => UDP/UTP,CDP/CTP (module M00052, complete in this genome)]
Step 1: UMP <=> UDP. ATP + UMP <=> ADP + UDP (R00158, EC 2.7.4.22). Catalysed by uridylate kinase: HGR01_35625.
Step 2: UDP <=> UTP. ATP + UDP <=> ADP + UTP (R00156, EC 2.7.4.6). Catalysed by nucleoside-diphosphate kinase: ndk (HGR01_08525).
Step 3: UTP => CTP. ATP + UTP + Ammonia <=> ADP + Orthophosphate + CTP (R00571, EC 6.3.4.2). Catalysed by CTP synthase: HGR01_06875. Alternatively: ATP + UTP + L-Glutamine + H2O <=> ADP + Orthophosphate + CTP + L-Glutamate (R00573, EC 6.3.4.2). Catalysed by CTP synthase: HGR01_06875.
Step 4: CTP <=> CDP. ATP + CDP <=> ADP + CTP (R00570, EC 2.7.4.6). Catalysed by nucleoside-diphosphate kinase: ndk.

[De novo pyrimidine biosynthesis, glutamine (+ PRPP) => UMP (module M00051, partly present)]
Step 1: L-Glutamine => Carbamoyl phosphate. 2 ATP + L-Glutamine + HCO3- + H2O <=> 2 ADP + Orthophosphate + L-Glutamate + Carbamoyl phosphate (R00575, EC 6.3.5.5). Catalysed by carbamoyl-phosphate synthase large subunit: carB (HGR01_30895); carbamoyl-phosphate synthase small subunit: carA (HGR01_12190).
Step 2: Carbamoyl phosphate => N-Carbamoyl-L-aspartate. Carbamoyl phosphate + L-Aspartate <=> Orthophosphate + N-Carbamoyl-L-aspartate (R01397, EC 2.1.3.2). Catalysed by aspartate carbamoyltransferase catalytic subunit: HGR01_25410.
Step 3: N-Carbamoyl-L-aspartate <=> (S)-Dihydroorotate. (S)-Dihydroorotate + H2O <=> N-Carbamoyl-L-aspartate (R01993, EC 3.5.2.3). Catalysed by dihydroorotase: HGR01_02795, HGR01_07160.
Step 4: (S)-Dihydroorotate <=> Orotate. (S)-Dihydroorotate + Quinone <=> Orotate + Hydroquinone (R01868, EC 1.3.5.2). Catalysed by dihydroorotate dehydrogenase: HGR01_24905.
Step 5: Orotate + 5-Phospho-alpha-D-ribose 1-diphosphate <=> Orotidine 5'-phosphate. Orotidine 5'-phosphate + Diphosphate <=> Orotate + 5-Phospho-alpha-D-ribose 1-diphosphate (R01870, EC 2.4.2.10). Catalysed by orotate phosphoribosyltransferase: HGR01_06995; uridine monophosphate synthetase: HGR01_03920.
Step 6: Orotidine 5'-phosphate => UMP. Orotidine 5'-phosphate <=> UMP + CO2 (R00965, EC 4.1.1.23). Catalysed by orotidine-5'-phosphate decarboxylase: pyrF (HGR01_12760); uridine monophosphate synthetase: HGR01_03920.

[Further reactions]
- dUDP <=> dUTP. ATP + dUDP <=> ADP + dUTP (R02331, EC 2.7.4.6). Catalysed by nucleoside-diphosphate kinase: ndk.
- dTMP => dTDP. ATP + dTMP <=> ADP + dTDP (R02094, EC 2.7.4.9). Catalysed by dTMP kinase: HGR01_19110.
- dTDP <=> dTTP. ATP + dTDP <=> ADP + dTTP (R02093, EC 2.7.4.6). Catalysed by nucleoside-diphosphate kinase: ndk.
- 3-Oxopropanoate => 3-Hydroxypropanoate. 3-Hydroxypropanoate + NADP+ <=> 3-Oxopropanoate + NADPH + H+ (R09289, EC 1.1.1.-). Catalysed by 3-hydroxy acid dehydrogenase / malonic semialdehyde reductase: HGR01_12325.
- Uracil => UMP. UMP + Diphosphate <=> Uracil + 5-Phospho-alpha-D-ribose 1-diphosphate (R00966, EC 2.4.2.9). Catalysed by uracil phosphoribosyltransferase: upp (HGR01_17685), upp (HGR01_24265); pyrimidine operon attenuation protein / uracil phosphoribosyltransferase: pyrR (HGR01_17550).
- UMP => Uridine. UMP + H2O <=> Uridine + Orthophosphate (R00963, EC 3.1.3.5). Catalysed by 5'/3'-nucleotidase: surE (HGR01_24800), surE (HGR01_33615).
- Uridine => UMP. ATP + Uridine <=> ADP + UMP (R00964, EC 2.7.1.48). Catalysed by uridine kinase: HGR01_22210.
- Uridine => UMP. UTP + Uridine <=> UDP + UMP (R00967). Catalysed by uridine kinase: HGR01_22210.
- Uridine => UMP. GTP + Uridine <=> GDP + UMP (R00968, EC 2.7.1.48). Catalysed by uridine kinase: HGR01_22210.
- Uridine => UMP. ITP + Uridine <=> IDP + UMP (R00970). Catalysed by uridine kinase: HGR01_22210.
- Uridine <=> Uracil. Uridine + Orthophosphate <=> Uracil + alpha-D-Ribose 1-phosphate (R01876, EC 2.4.2.3). Catalysed by uridine phosphorylase: HGR01_19870.
- Uridine => UMP. dGTP + Uridine <=> dGDP + UMP (R01880). Catalysed by uridine kinase: HGR01_22210.
- Uridine => UMP. dTTP + Uridine <=> dTDP + UMP (R02097). Catalysed by uridine kinase: HGR01_22210.
- Uridine => UMP. dCTP + Uridine <=> dCDP + UMP (R02327). Catalysed by uridine kinase: HGR01_22210.
- Uridine => UMP. dUTP + Uridine <=> dUDP + UMP (R02332). Catalysed by uridine kinase: HGR01_22210.
- dUMP => dUDP. ATP + dUMP <=> ADP + dUDP (R02098, EC 2.7.4.9). Catalysed by dTMP kinase: HGR01_19110.
- dUMP => Deoxyuridine. dUMP + H2O <=> Deoxyuridine + Orthophosphate (R02102, EC 3.1.3.5). Catalysed by 5'/3'-nucleotidase: surE.
- Deoxyuridine <=> Uracil. Deoxyuridine + Orthophosphate <=> Uracil + 2-Deoxy-D-ribose 1-phosphate (R02484, EC 2.4.2.3). Catalysed by uridine phosphorylase: HGR01_19870.
- dTMP => Thymidine. dTMP + H2O <=> Thymidine + Orthophosphate (R01569, EC 3.1.3.5). Catalysed by 5'/3'-nucleotidase: surE.
- dTTP => dTMP. dTTP + H2O <=> dTMP + Diphosphate (R11323, EC 3.6.1.-). Catalysed by nucleoside triphosphate pyrophosphatase: maf (HGR01_11190).
- UTP => UMP. UTP + H2O <=> UMP + Diphosphate (R00662, EC 3.6.1.-). Catalysed by nucleoside triphosphate pyrophosphatase: maf.
- UTP => dUTP. dUTP + Thioredoxin disulfide + H2O <=> UTP + Thioredoxin (R02023, EC 1.17.4.2). Catalysed by ribonucleotide reductase, class II: nrdJ (HGR01_34070).
- CTP => CMP. CTP + H2O <=> CMP + Diphosphate (R00515, EC 3.6.1.-). Catalysed by nucleoside triphosphate pyrophosphatase: maf.
- Cytosine => Uracil. Cytosine + H2O <=> Uracil + Ammonia (R00974, EC 3.5.4.1). Catalysed by cytosine/creatinine deaminase: HGR01_11900.
- Cytidine => CMP. ATP + Cytidine <=> ADP + CMP (R00513, EC 2.7.1.48). Catalysed by uridine kinase: HGR01_22210.
- CMP => Cytidine. CMP + H2O <=> Cytidine + Orthophosphate (R00511, EC 3.1.3.5). Catalysed by 5'/3'-nucleotidase: surE.
- Cytidine => CMP. UTP + Cytidine <=> UDP + CMP (R00516). Catalysed by uridine kinase: HGR01_22210.
- CMP <=> CDP. ATP + CMP <=> ADP + CDP (R00512, EC 2.7.4.25). Catalysed by pantoate ligase / CMP/dCMP kinase: HGR01_19235.
- dCDP <=> dCTP. ATP + dCDP <=> ADP + dCTP (R02326, EC 2.7.4.6). Catalysed by nucleoside-diphosphate kinase: ndk.
- dCMP => Deoxycytidine. dCMP + H2O <=> Deoxycytidine + Orthophosphate (R01664, EC 3.1.3.5). Catalysed by 5'/3'-nucleotidase: surE.
- dCMP <=> dCDP. ATP + dCMP <=> ADP + dCDP (R01665, EC 2.7.4.25). Catalysed by pantoate ligase / CMP/dCMP kinase: HGR01_19235.
- 2'-Deoxy-5-hydroxymethylcytidine-5'-diphosphate => 2'-Deoxy-5-hydroxymethylcytidine-5'-triphosphate. 2'-Deoxy-5-hydroxymethylcytidine-5'-diphosphate + ATP <=> 2'-Deoxy-5-hydroxymethylcytidine-5'-triphosphate + ADP (R00139, EC 2.7.4.6). Catalysed by nucleoside-diphosphate kinase: ndk.
- dCTP => dUTP. dCTP + H2O <=> dUTP + Ammonia (R02325, EC 3.5.4.13). Catalysed by dCTP deaminase: HGR01_08885.
- Cytidine => CMP. GTP + Cytidine <=> GDP + CMP (R00517, EC 2.7.1.48). Catalysed by uridine kinase: HGR01_22210.
- Cytidine => CMP. dATP + Cytidine <=> dADP + CMP (R01548). Catalysed by uridine kinase: HGR01_22210.
- Cytidine => CMP. dGTP + Cytidine <=> dGDP + CMP (R02091). Catalysed by uridine kinase: HGR01_22210.
- Cytidine => CMP. dCTP + Cytidine <=> dCDP + CMP (R02371). Catalysed by uridine kinase: HGR01_22210.
- Cytidine => CMP. dUTP + Cytidine <=> dUDP + CMP (R02372). Catalysed by uridine kinase: HGR01_22210.
- CTP => dCTP. dCTP + Thioredoxin disulfide + H2O <=> CTP + Thioredoxin (R02022, EC 1.17.4.2). Catalysed by ribonucleotide reductase, class II: nrdJ.
- 5-Methylcytosine => Thymine. 5-Methylcytosine + H2O <=> Thymine + Ammonia (R01411, EC 3.5.4.1). Catalysed by cytosine/creatinine deaminase: HGR01_11900.
- 3'-UMP => Uridine. 3'-UMP + H2O <=> Uridine + Orthophosphate (R01877, EC 3.1.3.6). Catalysed by 5'/3'-nucleotidase: surE.
- 3'-CMP => Cytidine. 3'-CMP + H2O <=> Cytidine + Orthophosphate (R02370, EC 3.1.3.6). Catalysed by 5'/3'-nucleotidase: surE.

[Modules complete in this genome]
- Pyrimidine ribonucleotide biosynthesis, UMP => UDP/UTP,CDP/CTP (M00052)
